Generic genome-scale metabolic model of Homo sapiens (QuantitativeBiology/ai-hackathon-humangem): Fatty acid desaturation (even-chain)
Organism: Homo sapiens
12 reactions and 5 genes.

1. stearoyl-CoA 9-desaturase (myristoyl-CoA) (MAR02281), EC 1.14.19.1
   H+ + myristoyl-CoA + NADPH + O2 → (9E)-tetradecenoyl-CoA + 2 H2O + NADP+  (cytosol)
   Genes: SCD or SCD5

2. stearoyl-CoA 9-desaturase (myristoyl-CoA) (MAR02282), EC 1.14.19.1
   H+ + myristoyl-CoA + NADPH + O2 → (7Z)-tetradecenoyl-CoA + 2 H2O + NADP+  (cytosol)
   Genes: SCD or SCD5

3. stearoyl-CoA 9-desaturase (myristoyl-CoA) (MAR02284), EC 1.14.19.1
   H+ + myristoyl-CoA + NADPH + O2 → 5-tetradecenoyl-CoA + 2 H2O + NADP+  (cytosol)
   Genes: SCD or SCD5

4. stearoyl-CoA 9-desaturase (palmitoyl-CoA) (MAR02286), EC 1.14.19.1
   H+ + NADPH + O2 + palmitoyl-CoA → 2 H2O + NADP+ + palmitoleoyl-CoA  (cytosol)
   Genes: SCD or SCD5

5. stearoyl-CoA 9-desaturase (palmitoyl-CoA) (MAR02287), EC 1.14.19.1
   H+ + NADPH + O2 + palmitoyl-CoA → 7-hexadecenoyl-CoA + 2 H2O + NADP+  (cytosol)
   Genes: SCD or SCD5

6. stearoyl-CoA 9-desaturase (stearoyl-CoA) (MAR02292), EC 1.14.19.1
   H+ + NADPH + O2 + stearoyl-CoA → (13Z)-octadecenoyl-CoA + 2 H2O + NADP+  (cytosol)
   Genes: SCD or SCD5

7. stearoyl-CoA 9-desaturase (stearoyl-CoA) (MAR02293), EC 1.14.19.1
   H+ + NADPH + O2 + stearoyl-CoA → cis-vaccenoyl-CoA + 2 H2O + NADP+  (cytosol)
   Genes: SCD or SCD5

8. stearoyl-CoA 9-desaturase (stearoyl-CoA) (MAR02294), EC 1.14.19.1
   H+ + NADPH + O2 + stearoyl-CoA → 2 H2O + NADP+ + oleoyl-CoA  (cytosol)
   Genes: SCD or SCD5

9. fatty acid desaturase (oleoyl-CoA) (MAR02359), EC 1.14.19.-
   H+ + NADPH + O2 + oleoyl-CoA → (6Z,9Z)-octadecadienoyl-CoA + 2 H2O + NADP+  (cytosol)
   Genes: FADS2 or FADS1 or FADS3

10. stearoyl-CoA 9-desaturase (stearoyl-CoA) (MAR02295), EC 1.14.19.1
   H+ + NADPH + O2 + stearoyl-CoA → (9E)-octadecenoyl-CoA + 2 H2O + NADP+  (cytosol)
   Genes: SCD or SCD5

11. stearoyl-CoA 9-desaturase (stearoyl-CoA) (MAR02296), EC 1.14.19.1
   H+ + NADPH + O2 + stearoyl-CoA → (7Z)-octadecenoyl-CoA + 2 H2O + NADP+  (cytosol)
   Genes: SCD or SCD5

12. fatty acid desaturase ((8Z,11Z)-eicosadienoyl-CoA) (MAR02365), EC 1.14.19.-
   (8Z,11Z)-eicosadienoyl-CoA + H+ + NADPH + O2 → (5Z,8Z,11Z)-eicosatrienoyl-CoA + 2 H2O + NADP+  (cytosol)
   Genes: FADS2 or FADS1 or FADS3